One carbon pool by folate in an organism or community that the file does not name
Subsystem of buteonis_protein (tomstoten/bionetwork_project), a genome-scale metabolic model of an organism or community that the file does not name. It holds 9 reactions and 4 genes.
The model file names no subsystems; reactions are grouped by the subsystem or pathway that their identifiers have in BiGG, VMH, KEGG or MetaCyc, so a group may be only a fragment of its pathway.
The model names genes by KEGG entries, such as mgly:NCTC10194_00134. These are probably homologs, not this organism's own genes.

reaction | equation | compartment | EC | gene rule | PMID
Methenyltetrahydrofolate Cyclohydrolase | 10-Formyltetrahydrofolate + H+ <=> 5-10-Methenyltetrahydrofolate + H2O | cytosol | 3.5.4.9 | mgly:NCTC10194_00134 | -
Methylenetetrahydrofolate Dehydrogenase (Nadp+) | NADPH + 5-10-Methenyltetrahydrofolate <=> 5-10-Methylenetetrahydrofolate + NADP | cytosol | 1.5.1.5 | mgly:NCTC10194_00134 | -
10-Formyltetrahydrofolate:L-methionyl-tRNA N-formyltransferase | L-Methionyl-tRNA + 10-Formyltetrahydrofolate <=> N-Formylmethionyl-tRNA + H+ + Tetrahydrofolate | cytosol | 2.1.2.9 | mgly:NCTC10194_00618 or eat:EAT1b_2867 | -
5,6,7,8-Tetrahydrofolate:Nadp+ Oxidoreductase | Folate + 2 NADPH + 2 H+ <=> 2 NADP + Tetrahydrofolate | cytosol | 1.5.1.3 | mani:DP067_03310 | -
5,6,7,8-tetrahydrofolate:NADP+ oxidoreductase | NADP + Tetrahydrofolate <=> NADPH + H+ + Dihydrofolate | cytosol | 1.5.1.3 | mani:DP067_03310 | -
Dihydrofolate:NAD+ oxidoreductase | Dihydrofolate + NAD <=> NADH + H+ + Folate | cytosol | 1.5.1.3 | mani:DP067_03310 | -
5,6,7,8-Tetrahydrofolate:NAD+ oxidoreductase | 2 NAD + Tetrahydrofolate <=> 2 NADH + 2 H+ + Folate | cytosol | 1.5.1.3 | mani:DP067_03310 | -
Dihydrofolate:NADP+ oxidoreductase | NADP + Dihydrofolate <=> NADPH + H+ + Folate | cytosol | 1.5.1.3 | mani:DP067_03310 | -
5,6,7,8-Tetrahydrofolate:NAD+ oxidoreductase | NADH + H+ + Dihydrofolate <=> NAD + Tetrahydrofolate | cytosol | 1.5.1.3 | mani:DP067_03310 | -

Genes: mgly:NCTC10194_00134, mgly:NCTC10194_00618, eat:EAT1b_2867, mani:DP067_03310